A KEGG organism pathway
Organism: Nanchangia anserum (Prokaryotes > Bacteria > Actinomycetota > Nanchangia)
Derived from the reference map by orthology, which does not show that the pathway is active here.

Reactions:
- Hydrogen sulfide => L-Cysteine. O-Acetyl-L-serine + Hydrogen sulfide <=> L-Cysteine + Acetate (R00897, EC 2.5.1.47). Catalysed by cysteine synthase: cysK (H8R18_04845).

The pathway described above: Sulfur cycle - Nanchangia anserum
KEGG pathway wik01320
Class: Pathway map

Modules complete in this genome:
- Cysteine biosynthesis, serine => cysteine (M00021)
